Fructose and mannose metabolism in Homo sapiens
Subsystem of blankName (saracardoso/Metabolic_Models), a genome-scale metabolic model of Homo sapiens. It holds 17 reactions and 27 genes.

- ATP + glyceraldehyde -> ADP + GAP + H+ in the cytosol. MAR00454 (EC 2.7.1.28), no gene assigned. PMID 12125098. KEGG R01059; MetaNetX MNXR104940. Closed in the default model.
- D-glucitol + NAD+ <-> fructose + H+ + NADH in the cytosol. MAR04315 (EC 1.1.1.14), encoded by SORD. KEGG R00875; MetaNetX MNXR104283.
- ATP + fructose -> ADP + fructose-6-phosphate + H+ in the cytosol. MAR04319 (EC 2.7.1.1), encoded by HKDC1 or HK1 or HK2 or HK3. PMID 16906315, 7061426, 7150652, 8717435. KEGG R00760; MetaNetX MNXR100614. Closed in the default model.
- ATP + fructose-6-phosphate -> ADP + fructose-2,6-bisphosphate + H+ in the cytosol. MAR04297 (EC 2.7.1.105), encoded by PFKFB4 or PFKFB2 or PFKFB1 or PFKFB3. PMID 7506254, 7688733. KEGG R00757; MetaNetX MNXR102508. Closed in the default model.
- fructose-2,6-bisphosphate + H2O -> fructose-6-phosphate + Pi in the cytosol. MAR04706 (EC 3.1.3.46, 3.1.3.11), encoded by TIGAR or DLX4 or PFKFB4 or PFKFB2 or PFKFB1 or PFKFB3. PMID 11245921, 12379646, 15170386, 15581487, 16316985, 2837207. KEGG R00763; MetaNetX MNXR106671, MNXR99466. Closed in the default model.
- fructose-6-phosphate <-> mannose-6-phosphate in the cytosol. MAR04383 (EC 5.3.1.8), encoded by MPI. PMID 10571009, 12231825, 15033941, 2085314, 7702210, 8381960. KEGG R00772; MetaNetX MNXR101382, MNXR106679.
- mannose-6-phosphate -> mannose-1-phosphate in the cytosol. MAR04385 (EC 5.4.2.8), encoded by POLR3H or PMM1 or PMM2. PMID 10593562, 12889654, 15361947. KEGG R01818; MetaNetX MNXR101729.
- GDP + H+ + mannose-1-phosphate -> GDP-mannose + Pi in the cytosol. MAR04386 (EC 2.7.7.22, 2.7.7.13), encoded by GMPPA or RNF123 or GMPPB or AMIGO3. PMID 13876695. KEGG R00883; MetaNetX MNXR101376.
- GDP-mannose -> GDP-4-dehydro-6-deoxy-D-mannose + H2O in the cytosol. MAR04399 (EC 4.2.1.47), encoded by GMDS. PMID 9893952. KEGG R00888; MetaNetX MNXR100377.
- GDP-4-dehydro-6-deoxy-D-mannose + H+ + NADH -> GDP-L-fucose + NAD+ in the cytosol. MAR04400 (EC 1.1.1.271), encoded by GFUS. PMID 10410995, 2428310, 9603974. KEGG R05692; MetaNetX MNXR100108, MNXR105384.
- GDP-L-fucose + PPi <-> GTP + H+ + L-fucose-1-phosphate in the cytosol. MAR04401 (EC 2.7.7.30), encoded by TNNI3K or FPGT or FPGT-TNNI3K. PMID 5646162, 6251080. KEGG R01951; MetaNetX MNXR99061.
- 6-deoxy-L-galactose + ATP <-> ADP + H+ + L-fucose-1-phosphate in the cytosol. MAR04402 (EC 2.7.1.52), encoded by FCSK. PMID 12056818, 12413479. KEGG R03161; MetaNetX MNXR107992, MNXR99595.
- GDP-4-dehydro-6-deoxy-D-mannose + H+ + NADPH -> GDP-L-fucose + NADP+ in the cytosol. MAR08768 (EC 1.1.1.271), encoded by GFUS. KEGG R05692; MetaNetX MNXR100108.
- GTP + H+ + mannose-1-phosphate -> GDP-mannose + PPi in the cytosol. MAR04387 (EC 2.7.7.13), encoded by GMPPA or GMPPB or AMIGO3. PMID 10025667, 8549746, 9451026. KEGG R00885; MetaNetX MNXR101375. Closed in the default model.
- D-glucitol + NADP+ <-> glucose + H+ + NADPH in the cytosol. MAR04316 (EC 1.1.1.21), encoded by AKR1B1 or AKR1B10. KEGG R01787; MetaNetX MNXR104287.
- ATP + mannose -> ADP + H+ + mannose-6-phosphate in the cytosol. MAR04490 (EC 2.7.1.1), encoded by HKDC1 or HK1 or HK2 or HK3. PMID 16906315, 7061426, 7150652, 8717435. KEGG R01326; MetaNetX MNXR95795. Closed in the default model.
- D-glucitol + NAD+ -> glucose + H+ + NADH in the cytosol. Aldehyde Reductase (EC 1.1.1.21), no gene assigned. PMID 9537432. MetaNetX MNXR103511. Closed in the default model.

Genes: PFKFB4, PFKFB2, PFKFB1, PFKFB3, SORD, AKR1B1, AKR1B10, HKDC1, HK1, HK2, HK3, MPI, POLR3H, PMM1, PMM2, GMPPA, RNF123, GMPPB, AMIGO3, GMDS, GFUS, TNNI3K, FPGT, FPGT-TNNI3K, FCSK, TIGAR, DLX4